# Microbial metabolism in diverse environments - Emticicia sp. 21SJ11W-3 (part 2 of 2)
KEGG pathway emz01120
Organism: Emticicia sp. 21SJ11W-3 (Prokaryotes > Bacteria > Bacteroidota > Emticicia)
Projected from a reference pathway through KEGG orthologs, so not all of it need apply to this organism.

Further reactions
* (S)-Malate <=> Pyruvate + CO2. (S)-Malate + NADP+ <=> Pyruvate + CO2 + NADPH + H+ (R00216, EC 1.1.1.40). Catalysed by malate dehydrogenase (oxaloacetate-decarboxylating)(NADP+): MB380_11845.
* Thiosulfate <=> Tetrathionate. 2 Thiosulfate + 2 Ferricytochrome c <=> Tetrathionate + 2 Ferrocytochrome c (R00029, EC 1.8.2.2). Catalysed by thiosulfate dehydrogenase: MB380_17295.
* Thiosulfate <=> Sulfate. Thiosulfate + 5 H2O + 8 Ferricytochrome c <=> 2 Sulfate + 8 Ferrocytochrome c + 10 H+ (R10151). Catalysed by sulfane dehydrogenase subunit SoxC: soxC (MB380_15065); S-disulfanyl-L-cysteine oxidoreductase SoxD: MB380_15070.
* Acetaldehyde <=> Acetate. Acetaldehyde + NAD+ + H2O <=> Acetate + NADH + H+ (R00710, EC 1.2.1.3). Catalysed by aldehyde dehydrogenase (NAD+): MB380_10605.
* Acetaldehyde <=> Acetate. Acetaldehyde + NADP+ + H2O <=> Acetate + NADPH + H+ (R00711, EC 1.2.1.-). Catalysed by aldehyde dehydrogenase: MB380_02830.
* Glycolate <=> Glyoxylate. Glycolate + NAD+ <=> Glyoxylate + NADH + H+ (R00717, EC 1.1.1.29). Catalysed by glycerate dehydrogenase: MB380_00515.
* Fumarate + Acetoacetate <=> 4-Fumarylacetoacetate. Acetoacetate + Fumarate <=> 4-Fumarylacetoacetate + H2O (R01364, EC 3.7.1.2). Catalysed by fumarylacetoacetase: fahA (MB380_08420).
* Pyruvate <=> Phosphoenolpyruvate. ATP + Pyruvate <=> ADP + Phosphoenolpyruvate (R00200, EC 2.7.1.40). Catalysed by pyruvate kinase: pyk (MB380_21560).
* Pyruvate <=> Acetyl-CoA. Pyruvate + CoA + NAD+ <=> Acetyl-CoA + CO2 + NADH + H+ (R00209, EC 1.2.1.104). Catalysed by pyruvate dehydrogenase E1 component subunit alpha: pdhA (MB380_00135); pyruvate dehydrogenase E1 component subunit beta: MB380_18910; dihydrolipoyl dehydrogenase: lpdA (MB380_00575), lpdA (MB380_05195); pyruvate dehydrogenase E2 component (dihydrolipoyllysine-residue acetyltransferase): MB380_10290.
* Pyruvate + Succinate semialdehyde <=> 2,4-Dihydroxyhept-2-enedioate. Succinate semialdehyde + Pyruvate <=> 2,4-Dihydroxyhept-2-enedioate (R01647, EC 4.1.2.52). Catalysed by 4-hydroxy-2-oxoheptanedioate aldolase: MB380_02020.
* Succinate semialdehyde <=> Succinate. Succinate semialdehyde + NAD+ + H2O <=> Succinate + NADH + H+ (R00713, EC 1.2.1.16). Catalysed by succinate-semialdehyde dehydrogenase / glutarate-semialdehyde dehydrogenase: MB380_20385.
* Succinate semialdehyde <=> Succinate. Succinate semialdehyde + NADP+ + H2O <=> Succinate + NADPH + H+ (R00714, EC 1.2.1.16, 1.2.1.79). Catalysed by succinate-semialdehyde dehydrogenase / glutarate-semialdehyde dehydrogenase: MB380_20385.
* L-Glutamate <=> L-Glutamine. 2 L-Glutamate + NADP+ <=> L-Glutamine + 2-Oxoglutarate + NADPH + H+ (R00114, EC 1.4.1.13). Catalysed by glutamate synthase (NADPH) large chain: gltB; glutamate synthase (NADPH) small chain: MB380_09965.
* L-Glutamate <=> 2-Oxoglutarate. L-Glutamate + NAD+ + H2O <=> 2-Oxoglutarate + Ammonia + NADH + H+ (R00243, EC 1.4.1.3). Catalysed by glutamate dehydrogenase (NAD(P)+): MB380_21535.
* 2-Oxoglutarate <=> Succinyl-CoA. 2-Oxoglutarate + CoA + NAD+ <=> Succinyl-CoA + CO2 + NADH + H+ (R08549, EC 1.2.1.105). Catalysed by 2-oxoglutarate dehydrogenase E1 component: MB380_16755; dihydrolipoyl dehydrogenase: lpdA; 2-oxoglutarate dehydrogenase E2 component (dihydrolipoamide succinyltransferase): MB380_10870, odhB (MB380_16750).
* L-Glutamate <=> L-Glutamyl-tRNA(Glu). tRNA(Glu) + L-Glutamate + ATP <=> L-Glutamyl-tRNA(Glu) + Diphosphate + AMP (R05578, EC 6.1.1.17). Catalysed by glutamyl-tRNA synthetase: gltX (MB380_20045).
* L-Glutamyl-tRNA(Glu) <=> (S)-4-Amino-5-oxopentanoate. L-Glutamyl-tRNA(Glu) + NADPH + H+ <=> (S)-4-Amino-5-oxopentanoate + tRNA(Glu) + NADP+ (R04109, EC 1.2.1.70). Catalysed by glutamyl-tRNA reductase: hemA (MB380_00380).
* (S)-4-Amino-5-oxopentanoate <=> 5-Aminolevulinate. 5-Aminolevulinate <=> (S)-4-Amino-5-oxopentanoate (R02272, EC 5.4.3.8). Catalysed by glutamate-1-semialdehyde 2,1-aminomutase: hemL (MB380_03430).
* 5-Aminolevulinate <=> Porphobilinogen. 2 5-Aminolevulinate <=> Porphobilinogen + 2 H2O (R00036, EC 4.2.1.24). Catalysed by porphobilinogen synthase: hemB (MB380_17230).
* Porphobilinogen <=> Hydroxymethylbilane. 4 Porphobilinogen + H2O <=> Hydroxymethylbilane + 4 Ammonia (R00084, EC 2.5.1.61). Catalysed by hydroxymethylbilane synthase: hemC (MB380_21140).
* Hydroxymethylbilane <=> Uroporphyrinogen III. Hydroxymethylbilane <=> Uroporphyrinogen III + H2O (R03165, EC 4.2.1.75). Catalysed by uroporphyrinogen-III synthase: MB380_02080.
* Uroporphyrinogen III <=> Precorrin 2. 2 S-Adenosyl-L-methionine + Uroporphyrinogen III <=> 2 S-Adenosyl-L-homocysteine + Precorrin 2 (R03194, EC 2.1.1.107). Catalysed by uroporphyrin-III C-methyltransferase: cobA (MB380_10010).
* 3-Phospho-D-glycerate <=> 3-Phosphonooxypyruvate. 3-Phospho-D-glycerate + NAD+ <=> 3-Phosphonooxypyruvate + NADH + H+ (R01513, EC 1.1.1.95). Catalysed by D-3-phosphoglycerate dehydrogenase / 2-oxoglutarate reductase: MB380_09775, MB380_19690, serA (MB380_20520).
* D-Glyceraldehyde 3-phosphate <=> 3-Phospho-D-glycerate. D-Glyceraldehyde 3-phosphate + NADP+ + H2O <=> 3-Phospho-D-glycerate + NADPH + H+ (R01058, EC 1.2.1.9). Catalysed by glyceraldehyde-3-phosphate dehydrogenase (NADP+): MB380_21040.
* D-Ribose 5-phosphate <=> 5-Phospho-alpha-D-ribose 1-diphosphate. ATP + D-Ribose 5-phosphate <=> AMP + 5-Phospho-alpha-D-ribose 1-diphosphate (R01049, EC 2.7.6.1). Catalysed by ribose-phosphate pyrophosphokinase: MB380_10400.
* L-Serine <=> O-Acetyl-L-serine. L-Serine + Acetyl-CoA <=> O-Acetyl-L-serine + CoA (R00586, EC 2.3.1.30). Catalysed by serine O-acetyltransferase: MB380_02435, MB380_06180.
* L-Serine <=> 5,10-Methylenetetrahydromethanopterin. L-Serine + 5,6,7,8-Tetrahydromethanopterin <=> 5,10-Methylenetetrahydromethanopterin + Glycine + H2O (R09099, EC 2.1.2.1). Catalysed by glycine hydroxymethyltransferase: MB380_02115.
* 2-Phospho-D-glycerate <=> 3-Phospho-D-glycerate (R01518, EC 5.4.2.12). Catalysed by 2,3-bisphosphoglycerate-independent phosphoglycerate mutase: gpmI (MB380_07235).
* alpha-D-Glucose 6-phosphate <=> beta-D-Fructose 6-phosphate (R02740, EC 5.3.1.9). Catalysed by glucose-6-phosphate isomerase: pgi.
* Homogentisate <=> 4-Maleylacetoacetate. Homogentisate + Oxygen <=> 4-Maleylacetoacetate (R02519, EC 1.13.11.5). Catalysed by homogentisate 1,2-dioxygenase: MB380_08440.
* D-Gluconic acid <=> 6-Phospho-D-gluconate. ATP + D-Gluconic acid <=> ADP + 6-Phospho-D-gluconate (R01737, EC 2.7.1.12). Catalysed by gluconokinase: MB380_20640.
* 2-Dehydro-3-deoxy-D-gluconate <=> (4S)-4,6-Dihydroxy-2,5-dioxohexanoate. 2-Dehydro-3-deoxy-D-gluconate + NAD+ <=> (4S)-4,6-Dihydroxy-2,5-dioxohexanoate + NADH + H+ (R01542, EC 1.1.1.127). Catalysed by 2-dehydro-3-deoxy-D-gluconate 5-dehydrogenase: MB380_06990.
* L-Aspartate 4-semialdehyde <=> (2S,4S)-4-Hydroxy-2,3,4,5-tetrahydrodipicolinate. L-Aspartate 4-semialdehyde + Pyruvate <=> (2S,4S)-4-Hydroxy-2,3,4,5-tetrahydrodipicolinate + H2O (R10147, EC 4.3.3.7). Catalysed by 4-hydroxy-tetrahydrodipicolinate synthase: dapA (MB380_06825), MB380_16185.
* 3-Hydroxypimeloyl-CoA <=> 3-Oxopimeloyl-CoA. 3-Hydroxypimeloyl-CoA + NAD+ <=> 3-Oxopimeloyl-CoA + NADH + H+ (R05305, EC 1.1.1.35). Catalysed by 3-hydroxyacyl-CoA dehydrogenase / enoyl-CoA hydratase / 3-hydroxybutyryl-CoA epimerase: MB380_05840; 3-hydroxyacyl-CoA dehydrogenase: MB380_17960.
* 3-Oxopimeloyl-CoA <=> Glutaryl-CoA. 3-Oxopimeloyl-CoA + CoA <=> Glutaryl-CoA + Acetyl-CoA (R05586, EC 2.3.1.16). Catalysed by acetyl-CoA acyltransferase: MB380_17965.
* Ammonia <=> L-Glutamine. ATP + L-Glutamate + Ammonia <=> ADP + Orthophosphate + L-Glutamine (R00253, EC 6.3.1.2). Catalysed by glutamine synthetase: MB380_10935, MB380_10965, MB380_18315.
* 3'-Phosphoadenylyl sulfate <=> Adenylyl sulfate. 3'-Phosphoadenylyl sulfate + H2O <=> Adenylyl sulfate + Orthophosphate (R00508, EC 3.1.3.7). Catalysed by bifunctional oligoribonuclease and PAP phosphatase NrnA: MB380_20725.
* O-Succinyl-L-homoserine + Hydrogen sulfide <=> L-Homocysteine + Succinate (R01288, EC 2.5.1.48, 2.5.1.-). Catalysed by cystathionine gamma-synthase: MB380_19860; O-succinylhomoserine sulfhydrylase: MB380_08595.
* UDP-glucose <=> UDP-glucuronate. UDP-glucose + H2O + 2 NAD+ <=> UDP-glucuronate + 2 NADH + 2 H+ (R00286, EC 1.1.1.22). Catalysed by UDPglucose 6-dehydrogenase: MB380_06315.
* (R)-Lactate <=> Pyruvate. (R)-Lactate + NAD+ <=> Pyruvate + NADH + H+ (R00704, EC 1.1.1.28). Catalysed by D-lactate dehydrogenase: MB380_02970.
* Ethanol <=> Acetaldehyde. Ethanol + NADP+ <=> Acetaldehyde + NADPH + H+ (R00746, EC 1.1.1.2). Catalysed by alcohol dehydrogenase (NADP+): MB380_01795.
* D-Fructose 1-phosphate <=> Glycerone phosphate. D-Fructose 1-phosphate <=> Glycerone phosphate + D-Glyceraldehyde (R02568, EC 4.1.2.13). Catalysed by fructose-bisphosphate aldolase, class II: MB380_07835, fbaA.
* D-Glucose 1-phosphate <=> alpha-D-Glucose. D-Glucose 1-phosphate + H2O <=> alpha-D-Glucose + Orthophosphate (R00947, EC 3.1.3.10). Catalysed by glucose-1-phosphatase: MB380_08610.
* alpha-D-Glucose <=> beta-D-Glucose (R01602, EC 5.1.3.3). Catalysed by aldose 1-epimerase: MB380_02330, MB380_07970.
* beta-D-Glucose <=> D-Glucono-1,5-lactone. beta-D-Glucose + NAD+ <=> D-Glucono-1,5-lactone + NADH + H+ (R01520, EC 1.1.1.47). Catalysed by glucose 1-dehydrogenase: MB380_14120, MB380_17970.
* D-Glucono-1,5-lactone <=> D-Gluconic acid. D-Glucono-1,5-lactone + H2O <=> D-Gluconic acid (R01519, EC 3.1.1.17). Catalysed by gluconolactonase: MB380_06525, MB380_19480.
* beta-D-Glucose <=> D-Glucono-1,5-lactone. beta-D-Glucose + NADP+ <=> D-Glucono-1,5-lactone + NADPH + H+ (R01521, EC 1.1.1.47). Catalysed by glucose 1-dehydrogenase: MB380_14120, MB380_17970.
* beta-D-Glucose <=> beta-D-Glucose 6-phosphate. ATP + beta-D-Glucose <=> ADP + beta-D-Glucose 6-phosphate (R01600, EC 2.7.1.2). Catalysed by glucokinase: MB380_15840, MB380_16055, MB380_20440.
* alpha-D-Glucose <=> alpha-D-Glucose 6-phosphate. ATP + alpha-D-Glucose <=> ADP + alpha-D-Glucose 6-phosphate (R01786, EC 2.7.1.2). Catalysed by glucokinase: MB380_15840, MB380_16055, MB380_20440.
* D-Glucose 1-phosphate <=> alpha-D-Glucose 6-phosphate (R00959, EC 5.4.2.2). Catalysed by phosphoglucomutase: MB380_20820.
* myo-Inositol <=> 2,4,6/3,5-Pentahydroxycyclohexanone. myo-Inositol + NAD+ <=> 2,4,6/3,5-Pentahydroxycyclohexanone + NADH + H+ (R01183, EC 1.1.1.18). Catalysed by myo-inositol 2-dehydrogenase / D-chiro-inositol 1-dehydrogenase: iolG (MB380_07845).
* 2,4,6/3,5-Pentahydroxycyclohexanone <=> 3D-3,5/4-Trihydroxycyclohexane-1,2-dione. 2,4,6/3,5-Pentahydroxycyclohexanone <=> 3D-3,5/4-Trihydroxycyclohexane-1,2-dione + H2O (R02782, EC 4.2.1.44). Catalysed by inosose dehydratase: iolE (MB380_07825), MB380_20970.
* 3D-3,5/4-Trihydroxycyclohexane-1,2-dione <=> 5-Deoxy-D-glucuronate. 3D-3,5/4-Trihydroxycyclohexane-1,2-dione + H2O <=> 5-Deoxy-D-glucuronate (R08603, EC 3.7.1.22). Catalysed by 3D-(3,5/4)-trihydroxycyclohexane-1,2-dione acylhydrolase (decyclizing): iolD (MB380_07830).
* 5-Deoxy-D-glucuronate <=> 2-Deoxy-5-keto-D-gluconic acid (R08503, EC 5.3.1.30). Catalysed by 5-deoxy-glucuronate isomerase: iolB (MB380_07860).
* 2-Deoxy-5-keto-D-gluconic acid <=> 2-Deoxy-5-keto-D-gluconic acid 6-phosphate. 2-Deoxy-5-keto-D-gluconic acid + ATP <=> 2-Deoxy-5-keto-D-gluconic acid 6-phosphate + ADP (R05661, EC 2.7.1.92). Catalysed by 5-dehydro-2-deoxygluconokinase: iolC (MB380_07855).
* D-Glucuronate <=> D-Fructuronate (R01482, EC 5.3.1.12). Catalysed by glucuronate isomerase: uxaC.
* Pyridoxine <=> Pyridoxal. Pyridoxine + NADP+ <=> Pyridoxal + NADPH + H+ (R01708, EC 1.1.1.65). Catalysed by pyridoxine 4-dehydrogenase: MB380_01195.
* Pyridoxamine <=> Pyridoxal. Pyridoxamine + H2O + Oxygen <=> Pyridoxal + Ammonia + Hydrogen peroxide (R01710, EC 1.4.3.5). Catalysed by pyridoxamine 5'-phosphate oxidase: pdxH (MB380_12950).
* Pyridoxine <=> Pyridoxal. Pyridoxine + Oxygen <=> Pyridoxal + Hydrogen peroxide (R01711, EC 1.4.3.5). Catalysed by pyridoxamine 5'-phosphate oxidase: pdxH.
* L-Homoserine <=> O-Phospho-L-homoserine. ATP + L-Homoserine <=> ADP + O-Phospho-L-homoserine (R01771, EC 2.7.1.39). Catalysed by homoserine kinase: MB380_09030.
* O-Phospho-L-homoserine <=> L-Threonine. O-Phospho-L-homoserine + H2O <=> L-Threonine + Orthophosphate (R01466, EC 4.2.3.1). Catalysed by threonine synthase: thrC (MB380_04670).
* L-Threonine <=> Glycine. L-Threonine <=> Glycine + Acetaldehyde (R00751, EC 4.1.2.48). Catalysed by threonine aldolase: MB380_06045, MB380_17880.
* L-Homoserine <=> L-Aspartate 4-semialdehyde. L-Homoserine + NAD+ <=> L-Aspartate 4-semialdehyde + NADH + H+ (R01773, EC 1.1.1.3). Catalysed by bifunctional aspartokinase / homoserine dehydrogenase 1: thrA.
* L-Homoserine <=> L-Aspartate 4-semialdehyde. L-Homoserine + NADP+ <=> L-Aspartate 4-semialdehyde + NADPH + H+ (R01775, EC 1.1.1.3). Catalysed by bifunctional aspartokinase / homoserine dehydrogenase 1: thrA.
* L-Homoserine <=> O-Succinyl-L-homoserine. Succinyl-CoA + L-Homoserine <=> CoA + O-Succinyl-L-homoserine (R01777, EC 2.3.1.46). Catalysed by homoserine O-acetyltransferase/O-succinyltransferase: metX (MB380_09065).
* L-Rhamnose <=> L-Rhamnulose (R02437, EC 5.3.1.14). Catalysed by L-rhamnose isomerase / sugar isomerase: MB380_20850.
* epsilon-Caprolactone <=> 6-Hydroxyhexanoic acid. epsilon-Caprolactone + H2O <=> 6-Hydroxyhexanoic acid (R03751, EC 3.1.1.17). Catalysed by gluconolactonase: MB380_06525, MB380_19480.
* LL-2,6-Diaminoheptanedioate <=> meso-2,6-Diaminoheptanedioate (R02735, EC 5.1.1.7). Catalysed by diaminopimelate epimerase: dapF (MB380_11660).
* meso-2,6-Diaminoheptanedioate <=> L-Lysine. meso-2,6-Diaminoheptanedioate <=> L-Lysine + CO2 (R00451, EC 4.1.1.20). Catalysed by diaminopimelate decarboxylase: lysA (MB380_04770).
* D-Allose 6-phosphate <=> D-Allulose 6-phosphate (R09030, EC 5.3.1.6). Catalysed by ribose 5-phosphate isomerase B: rpiB.
* 3-Hydroxy-3-(4-methylpent-3-en-1-yl)glutaryl-CoA <=> 7-Methyl-3-oxo-6-octenoyl-CoA. 3-Hydroxy-3-(4-methylpent-3-en-1-yl)glutaryl-CoA <=> 7-Methyl-3-oxo-6-octenoyl-CoA + Acetate (R08090, EC 4.1.3.4). Catalysed by hydroxymethylglutaryl-CoA lyase: MB380_10625.
* 7-Methyl-3-oxo-6-octenoyl-CoA <=> 5-Methylhex-4-enoyl-CoA + Acetyl-CoA. 7-Methyl-3-oxo-6-octenoyl-CoA + CoA <=> 5-Methylhex-4-enoyl-CoA + Acetyl-CoA (R08091, EC 2.3.1.16). Catalysed by acetyl-CoA acyltransferase: MB380_17965.
* (2E)-5-Methylhexa-2,4-dienoyl-CoA <=> 3-Hydroxy-5-methylhex-4-enoyl-CoA. (2E)-5-Methylhexa-2,4-dienoyl-CoA + H2O <=> 3-Hydroxy-5-methylhex-4-enoyl-CoA (R08093, EC 4.2.1.17). Catalysed by 3-hydroxyacyl-CoA dehydrogenase / enoyl-CoA hydratase / 3-hydroxybutyryl-CoA epimerase: MB380_05840.
* 3-Hydroxy-5-methylhex-4-enoyl-CoA <=> 5-Methyl-3-oxo-4-hexenoyl-CoA. 3-Hydroxy-5-methylhex-4-enoyl-CoA + NAD+ <=> 5-Methyl-3-oxo-4-hexenoyl-CoA + NADH + H+ (R08094, EC 1.1.1.35). Catalysed by 3-hydroxyacyl-CoA dehydrogenase / enoyl-CoA hydratase / 3-hydroxybutyryl-CoA epimerase: MB380_05840.
* 5-Methyl-3-oxo-4-hexenoyl-CoA <=> 3-Methylcrotonyl-CoA. 5-Methyl-3-oxo-4-hexenoyl-CoA + CoA <=> 3-Methylcrotonyl-CoA + Acetyl-CoA (R08095, EC 2.3.1.16). Catalysed by acetyl-CoA acyltransferase: MB380_17965.
* O-Phospho-L-serine <=> 3-Phosphonooxypyruvate. O-Phospho-L-serine + 2-Oxoglutarate <=> 3-Phosphonooxypyruvate + L-Glutamate (R04173, EC 2.6.1.52). Catalysed by phosphoserine aminotransferase: MB380_19005.
* 2,3,4,5-Tetrahydrodipicolinate <=> (2S,4S)-4-Hydroxy-2,3,4,5-tetrahydrodipicolinate. 2,3,4,5-Tetrahydrodipicolinate + NAD+ + H2O <=> (2S,4S)-4-Hydroxy-2,3,4,5-tetrahydrodipicolinate + NADH + H+ (R04198, EC 1.17.1.8). Catalysed by 4-hydroxy-tetrahydrodipicolinate reductase: dapB (MB380_09175).
* 2,3,4,5-Tetrahydrodipicolinate <=> (2S,4S)-4-Hydroxy-2,3,4,5-tetrahydrodipicolinate. 2,3,4,5-Tetrahydrodipicolinate + NADP+ + H2O <=> (2S,4S)-4-Hydroxy-2,3,4,5-tetrahydrodipicolinate + NADPH + H+ (R04199, EC 1.17.1.8). Catalysed by 4-hydroxy-tetrahydrodipicolinate reductase: dapB.
* 2,3,4,5-Tetrahydrodipicolinate <=> N-Succinyl-2-L-amino-6-oxoheptanedioate. Succinyl-CoA + 2,3,4,5-Tetrahydrodipicolinate + H2O <=> CoA + N-Succinyl-2-L-amino-6-oxoheptanedioate (R04365, EC 2.3.1.117). Catalysed by 2,3,4,5-tetrahydropyridine-2,6-dicarboxylate N-succinyltransferase: MB380_11410.
* N-Succinyl-LL-2,6-diaminoheptanedioate <=> N-Succinyl-2-L-amino-6-oxoheptanedioate. N-Succinyl-LL-2,6-diaminoheptanedioate + 2-Oxoglutarate <=> N-Succinyl-2-L-amino-6-oxoheptanedioate + L-Glutamate (R04475, EC 2.6.1.17). Catalysed by acetylornithine/N-succinyldiaminopimelate aminotransferase: MB380_00680.
* Chloroacetaldehyde <=> Chloroacetic acid. Chloroacetaldehyde + NAD+ + H2O <=> Chloroacetic acid + NADH + H+ (R05286, EC 1.2.1.3). Catalysed by aldehyde dehydrogenase (NAD+): MB380_10605.
* trans-3-Chloroallyl aldehyde <=> trans-3-Chloroacrylic acid. trans-3-Chloroallyl aldehyde + H2O <=> trans-3-Chloroacrylic acid + 2 H+ (R05237, EC 1.2.1.3). Catalysed by aldehyde dehydrogenase (NAD+): MB380_10605.
* cis-3-Chloroallyl aldehyde <=> cis-3-Chloroacrylic acid. cis-3-Chloroallyl aldehyde + H2O <=> cis-3-Chloroacrylic acid + 2 H+ (R05238, EC 1.2.1.3). Catalysed by aldehyde dehydrogenase (NAD+): MB380_10605.
* Benzoylacetyl-CoA <=> Benzoyl-CoA. Benzoylacetyl-CoA + CoA <=> Benzoyl-CoA + Acetyl-CoA (R05506, EC 2.3.1.16). Catalysed by acetyl-CoA acyltransferase: MB380_17965.
* D-Mannonate <=> 2-Dehydro-3-deoxy-D-gluconate. D-Mannonate <=> 2-Dehydro-3-deoxy-D-gluconate + H2O (R05606, EC 4.2.1.8). Catalysed by mannonate dehydratase: uxuA (MB380_09645), uxuA (MB380_20165).
* Trinitrotoluene <=> 4-Hydroxylamino-2,6-dinitrotoluene. Trinitrotoluene + 2 NADPH + 2 H+ <=> 4-Hydroxylamino-2,6-dinitrotoluene + 2 NADP+ + H2O (R08014, EC 1.-.-.-). Catalysed by N-ethylmaleimide reductase: MB380_13930.
* Trinitrotoluene <=> 4-Hydroxylamino-2,6-dinitrotoluene. Trinitrotoluene + 2 NADH + 2 H+ <=> 4-Hydroxylamino-2,6-dinitrotoluene + 2 NAD+ + H2O (R08017, EC 1.-.-.-). Catalysed by N-ethylmaleimide reductase: MB380_13930.
* Trinitrotoluene <=> 2-Hydroxylamino-4,6-dinitrotoluene. Trinitrotoluene + 2 NADH + 2 H+ <=> 2-Hydroxylamino-4,6-dinitrotoluene + 2 NAD+ + H2O (R08042, EC 1.-.-.-). Catalysed by N-ethylmaleimide reductase: MB380_13930.
* L-Fucono-1,5-lactone <=> L-Fuconate. L-Fucono-1,5-lactone + H2O <=> L-Fuconate (R10689, EC 3.1.1.120). Catalysed by L-fucono-1,5-lactonase: MB380_05575.
* 1D-chiro-Inositol <=> 1-Keto-D-chiro-inositol. 1D-chiro-Inositol + NAD+ <=> 1-Keto-D-chiro-inositol + NADH + H+ (R09951, EC 1.1.1.369). Catalysed by myo-inositol 2-dehydrogenase / D-chiro-inositol 1-dehydrogenase: iolG.
* beta-L-Fucopyranose <=> L-Fucono-1,5-lactone. beta-L-Fucopyranose + NADP+ <=> L-Fucono-1,5-lactone + NADPH + H+ (R13105, EC 1.1.1.435). Catalysed by L-fucose dehydrogenase: MB380_18515.
* 2-Aminoethylphosphonate <=> Phosphonoacetaldehyde. 2-Aminoethylphosphonate + Oxygen + H2O <=> Phosphonoacetaldehyde + Ammonia + Hydrogen peroxide (R13389, EC 1.5.3.27). Catalysed by 2-(methylaminoethyl)phosphonate oxidase: MB380_02735.
* 3,24-Dioxocholest-4-en-26-oyl-CoA <=> 3-Oxochol-4-en-24-oyl-CoA. 3,24-Dioxocholest-4-en-26-oyl-CoA + CoA <=> 3-Oxochol-4-en-24-oyl-CoA + Propanoyl-CoA (R13467, EC 2.3.1.16). Catalysed by acetyl-CoA acyltransferase: MB380_17965.
* 3,22-Dioxochol-4-en-24-oyl-CoA <=> 3-Oxopregnene-20-carboxyl-CoA. 3,22-Dioxochol-4-en-24-oyl-CoA + CoA <=> 3-Oxopregnene-20-carboxyl-CoA + Acetyl-CoA (R13471, EC 2.3.1.16). Catalysed by acetyl-CoA acyltransferase: MB380_17965.
* 3-[(3aS,4S,5R,7aS)-5-Hydroxy-7a-methyl-1-oxooctahydro-1H-inden-4-yl]-3-oxopropanoyl-CoA <=> (3aS,4S,5R,7aS)-5-Hydroxy-7a-methyl-1-oxooctahydro-1H-indene-4-carboxyl-CoA + Acetyl-CoA. 3-[(3aS,4S,5R,7aS)-5-Hydroxy-7a-methyl-1-oxooctahydro-1H-inden-4-yl]-3-oxopropanoyl-CoA + CoA <=> (3aS,4S,5R,7aS)-5-Hydroxy-7a-methyl-1-oxooctahydro-1H-indene-4-carboxyl-CoA + Acetyl-CoA (R13479, EC 2.3.1.16). Catalysed by acetyl-CoA acyltransferase: MB380_17965.
* 9-Carboxy-6-methyl-3,7-dioxononanoyl-CoA <=> 7-Carboxy-4-methyl-5-oxoheptanoyl-CoA. 9-Carboxy-6-methyl-3,7-dioxononanoyl-CoA + CoA <=> 7-Carboxy-4-methyl-5-oxoheptanoyl-CoA + Acetyl-CoA (R13483, EC 2.3.1.16). Catalysed by acetyl-CoA acyltransferase: MB380_17965.

Other genes on the map
* kduI (MB380_06985): 5-dehydro-4-deoxy-D-glucuronate isomerase [K01815; EC 5.3.1.17]
* MB380_06875: cupin domain-containing protein [K26933; EC 4.2.99.25]
* MB380_18510: L-rhamnose mutarotase [K29028; EC 5.1.3.29]

Modules complete in this genome
* Pentose phosphate pathway, non-oxidative phase, fructose-6P => ribose-5P (M00007)
* Assimilatory sulfate reduction, sulfate => H2S (M00176)
* CAM (Crassulacean acid metabolism), dark (M00168)
